Biosynthesis of secondary metabolites - Methylobacterium durans (part 2 of 3)
KEGG pathway mets01110
Organism: Methylobacterium durans (Prokaryotes > Bacteria > Alphaproteobacteria > Methylobacterium)
Genes are placed on KEGG's reference pathway by orthology. The organism may not use every step.

Tryptophan biosynthesis, chorismate => tryptophan (module M00023, partly present)
5) Indoleglycerol phosphate <=> L-Tryptophan. L-Serine + Indoleglycerol phosphate <=> L-Tryptophan + D-Glyceraldehyde 3-phosphate + H2O (R02722, EC 4.2.1.20). Catalysed by tryptophan synthase alpha chain: DK389_12955; tryptophan synthase beta chain: trpB (DK389_24835).

Ubiquinone biosynthesis, prokaryotes, chorismate (+ polyprenyl-PP) => ubiquinol (module M00117, partly present)
1) Chorismate <=> 4-Hydroxybenzoate. Reaction R01302. No gene is listed for this step.
2) 4-Hydroxybenzoate + all-trans-Polyprenyl diphosphate <=> 4-Hydroxy-3-polyprenylbenzoate. all-trans-Polyprenyl diphosphate + 4-Hydroxybenzoate <=> 4-Hydroxy-3-polyprenylbenzoate + Diphosphate (R05000, EC 2.5.1.39). Catalysed by 4-hydroxybenzoate polyprenyltransferase: DK389_15230.
3) 4-Hydroxy-3-polyprenylbenzoate <=> 2-Polyprenylphenol. Reaction R04985. No gene is listed for this step.
4) 2-Polyprenylphenol <=> 2-Polyprenyl-6-hydroxyphenol. Reaction R08768. No gene is listed for this step.
5) 2-Polyprenyl-6-hydroxyphenol <=> 2-Polyprenyl-6-methoxyphenol. 2-Polyprenyl-6-hydroxyphenol + S-Adenosyl-L-methionine <=> 2-Polyprenyl-6-methoxyphenol + S-Adenosyl-L-homocysteine (R08769, EC 2.1.1.222). Catalysed by 2-polyprenyl-6-hydroxyphenyl methylase / 3-demethylubiquinone-9 3-methyltransferase: DK389_17285.
6) 2-Polyprenyl-6-methoxyphenol <=> 2-Methoxy-6-all-trans-polyprenyl-1,4-benzoquinol. 2-Polyprenyl-6-methoxyphenol + Oxygen <=> 2-Methoxy-6-all-trans-polyprenyl-1,4-benzoquinol + H2O (R12658, EC 1.14.13.-). Catalysed by 2-octaprenyl-6-methoxyphenol hydroxylase: DK389_00740, DK389_27315.
7) 2-Methoxy-6-all-trans-polyprenyl-1,4-benzoquinol <=> 5-Methoxy-2-methyl-3-(all-trans-polyprenyl)benzene-1,4-diol. S-Adenosyl-L-methionine + 2-Methoxy-6-all-trans-polyprenyl-1,4-benzoquinol <=> S-Adenosyl-L-homocysteine + 5-Methoxy-2-methyl-3-(all-trans-polyprenyl)benzene-1,4-diol (R09737, EC 2.1.1.201). Catalysed by demethylmenaquinone methyltransferase / 2-methoxy-6-polyprenyl-1,4-benzoquinol methylase: DK389_01165.
8) 5-Methoxy-2-methyl-3-(all-trans-polyprenyl)benzene-1,4-diol <=> 3-Demethylubiquinol. Reaction R12067. No gene is listed for this step.
9) 3-Demethylubiquinol <=> Ubiquinol. S-Adenosyl-L-methionine + 3-Demethylubiquinol <=> S-Adenosyl-L-homocysteine + Ubiquinol (R12657, EC 2.1.1.64). Catalysed by 2-polyprenyl-6-hydroxyphenyl methylase / 3-demethylubiquinone-9 3-methyltransferase: DK389_17285.

Siroheme biosynthesis, glutamyl-tRNA => siroheme (module M00846, partly present)
1) L-Glutamyl-tRNA(Glu) <=> (S)-4-Amino-5-oxopentanoate. Reaction R04109. No gene is listed for this step.
2) (S)-4-Amino-5-oxopentanoate <=> 5-Aminolevulinate. Reaction R02272. No gene is listed for this step.
3) 5-Aminolevulinate <=> Porphobilinogen. Reaction R00036 (DK389_06445), as in step 4 of module M00121.
4) Porphobilinogen <=> Hydroxymethylbilane. Reaction R00084 (DK389_01700), as in step 5 of module M00121.
5) Hydroxymethylbilane <=> Uroporphyrinogen III. Reaction R03165. No gene is listed for this step.
6) Uroporphyrinogen III <=> Precorrin 2. 2 S-Adenosyl-L-methionine + Uroporphyrinogen III <=> 2 S-Adenosyl-L-homocysteine + Precorrin 2 (R03194, EC 2.1.1.107). Catalysed by uroporphyrin-III C-methyltransferase / precorrin-2 dehydrogenase / sirohydrochlorin ferrochelatase: cobA (DK389_29700).
7) Precorrin 2 <=> Sirohydrochlorin. Precorrin 2 + NAD+ <=> Sirohydrochlorin + NADH + H+ (R03947, EC 1.3.1.76). Catalysed by uroporphyrin-III C-methyltransferase / precorrin-2 dehydrogenase / sirohydrochlorin ferrochelatase: cobA.
8) Sirohydrochlorin <=> Siroheme. Siroheme + 2 H+ <=> Fe2+ + Sirohydrochlorin (R02864, EC 4.99.1.4). Catalysed by uroporphyrin-III C-methyltransferase / precorrin-2 dehydrogenase / sirohydrochlorin ferrochelatase: cobA.

Pantothenate biosynthesis, valine/L-aspartate => pantothenate (module M00119, partly present)
1) L-Valine <=> 3-Methyl-2-oxobutanoic acid. Reaction R01214 (DK389_07295, DK389_11900, DK389_27270), as in step 5 of module M00019.
2) 3-Methyl-2-oxobutanoic acid <=> 2-Dehydropantoate. 5,10-Methylenetetrahydrofolate + 3-Methyl-2-oxobutanoic acid + H2O <=> Tetrahydrofolate + 2-Dehydropantoate (R01226, EC 2.1.2.11). Catalysed by 3-methyl-2-oxobutanoate hydroxymethyltransferase: panB (DK389_02740), panB (DK389_09940).
3) 2-Dehydropantoate <=> (R)-Pantoate. (R)-Pantoate + NADP+ <=> 2-Dehydropantoate + NADPH + H+ (R02472, EC 1.1.1.169). Catalysed by 2-dehydropantoate 2-reductase: DK389_04355, DK389_05190, DK389_10925.
4) New starting compound: L-Aspartate <=> beta-Alanine. Reaction R00489. No gene is listed for this step.
5) (R)-Pantoate + beta-Alanine <=> Pantothenate. ATP + (R)-Pantoate + beta-Alanine <=> AMP + Diphosphate + Pantothenate (R02473, EC 6.3.2.1). Catalysed by pantoate--beta-alanine ligase: DK389_11145.

Ornithine-ammonia cycle (module M00978, partly present)
1) Ammonia <=> L-Glutamine. ATP + L-Glutamate + Ammonia <=> ADP + Orthophosphate + L-Glutamine (R00253, EC 6.3.1.2). Catalysed by glutamine synthetase: glnA (DK389_14155), DK389_18785.
2) L-Glutamine <=> Carbamoyl phosphate. 2 ATP + L-Glutamine + HCO3- + H2O <=> 2 ADP + Orthophosphate + L-Glutamate + Carbamoyl phosphate (R00575, EC 6.3.5.5). Catalysed by carbamoyl-phosphate synthase large subunit: DK389_17495; carbamoyl-phosphate synthase small subunit: DK389_17505.
3) Carbamoyl phosphate <=> L-Citrulline. Reaction R01398. No gene is listed for this step.
4) L-Citrulline <=> N-(L-Arginino)succinate. ATP + L-Citrulline + L-Aspartate <=> AMP + Diphosphate + N-(L-Arginino)succinate (R01954, EC 6.3.4.5). Catalysed by argininosuccinate synthase: DK389_00880.
5) N-(L-Arginino)succinate <=> L-Arginine. N-(L-Arginino)succinate <=> Fumarate + L-Arginine (R01086, EC 4.3.2.1). Catalysed by argininosuccinate lyase: argH (DK389_09990).
6) L-Arginine <=> CO2 + Ammonia. Reaction R13308. No gene is listed for this step.

C10-C20 isoprenoid biosynthesis, bacteria (module M00364, partly present)
1) Dimethylallyl diphosphate + Isopentenyl diphosphate <=> Geranyl diphosphate. Dimethylallyl diphosphate + Isopentenyl diphosphate <=> Diphosphate + Geranyl diphosphate (R01658, EC 2.5.1.1). Catalysed by farnesyl diphosphate synthase: DK389_00910; geranylgeranyl diphosphate synthase, type II: DK389_31450.
2) Geranyl diphosphate + Isopentenyl diphosphate <=> trans,trans-Farnesyl diphosphate. Geranyl diphosphate + Isopentenyl diphosphate <=> Diphosphate + trans,trans-Farnesyl diphosphate (R02003, EC 2.5.1.10). Catalysed by farnesyl diphosphate synthase: DK389_00910; geranylgeranyl diphosphate synthase, type II: DK389_31450.
3) trans,trans-Farnesyl diphosphate + Isopentenyl diphosphate <=> Geranylgeranyl diphosphate. trans,trans-Farnesyl diphosphate + Isopentenyl diphosphate <=> Diphosphate + Geranylgeranyl diphosphate (R02061, EC 2.5.1.29). Catalysed by geranylgeranyl diphosphate synthase, type II: DK389_31450.

Trehalose biosynthesis, D-glucose-1P => trehalose (module M00565, partly present)
1) D-Glucose 1-phosphate <=> ADP-glucose. Reaction R00948. No gene is listed for this step.
2) ADP-glucose <=> Amylose. Reaction R02421. No gene is listed for this step.
3) Amylose <=> Starch (R02110, EC 2.4.1.18). Catalysed by 1,4-alpha-glucan branching enzyme: DK389_00320.
4) Starch <=> Maltodextrin. Starch + n H2O <=> (n+1) Maltodextrin (R11261, EC 3.2.1.68). Catalysed by isoamylase: glgX (DK389_03725).
5) Maltodextrin <=> 1-alpha-D-[(1->4)-alpha-D-Glucosyl](n-1)-alpha-D-glucopyranoside. Reaction R01824. No gene is listed for this step.
6) 1-alpha-D-[(1->4)-alpha-D-Glucosyl](n-1)-alpha-D-glucopyranoside <=> alpha,alpha-Trehalose. 1-alpha-D-[(1->4)-alpha-D-Glucosyl](n-1)-alpha-D-glucopyranoside + H2O <=> alpha,alpha-Trehalose + Maltodextrin (R11256, EC 3.2.1.141). Catalysed by maltooligosyltrehalose trehalohydrolase: treZ (DK389_00340).

Further reactions
- Acetyl-CoA <=> Acetoacetyl-CoA. 2 Acetyl-CoA <=> CoA + Acetoacetyl-CoA (R00238, EC 2.3.1.9). Catalysed by acetyl-CoA C-acetyltransferase: DK389_11435, DK389_27750.
- Demethylmenaquinol <=> Menaquinol. Demethylmenaquinol + S-Adenosyl-L-methionine <=> Menaquinol + S-Adenosyl-L-homocysteine (R09736, EC 2.1.1.163). Catalysed by demethylmenaquinone methyltransferase / 2-methoxy-6-polyprenyl-1,4-benzoquinol methylase: DK389_01165.
- D-Fructose 6-phosphate <=> D-Mannose 6-phosphate. D-Mannose 6-phosphate <=> D-Fructose 6-phosphate (R00772, EC 5.3.1.8). Catalysed by mannose-1-phosphate guanylyltransferase / mannose-6-phosphate isomerase: DK389_12195, DK389_13870, DK389_16050.
- D-Mannose 6-phosphate <=> D-Mannose 1-phosphate (R01818, EC 5.4.2.8). Catalysed by phosphomannomutase / phosphoglucomutase: DK389_31625.
- D-Mannose 1-phosphate <=> GDP-mannose. GTP + D-Mannose 1-phosphate <=> Diphosphate + GDP-mannose (R00885, EC 2.7.7.13). Catalysed by mannose-1-phosphate guanylyltransferase / mannose-6-phosphate isomerase: DK389_12195, DK389_13870, DK389_16050.
- Glycine <=> 5-Aminolevulinate. Succinyl-CoA + Glycine <=> 5-Aminolevulinate + CoA + CO2 (R00830, EC 2.3.1.37). Catalysed by 5-aminolevulinate synthase: hemA (DK389_01010), hemA (DK389_02390), hemA (DK389_05920), hemA (DK389_11040).
- Anthraniloyl-CoA <=> 2-Methylquinolin-4-ol. Anthraniloyl-CoA + 2 Malonyl-CoA <=> 2-Methylquinolin-4-ol + 3 CO2 + 3 CoA (R12049, EC 2.3.1.-). Catalysed by acyl carrier protein: DK389_15550, DK389_30030.
- Indoleglycerol phosphate <=> Indole. Indoleglycerol phosphate <=> Indole + D-Glyceraldehyde 3-phosphate (R02340, EC 4.2.1.20). Catalysed by tryptophan synthase alpha chain: DK389_12955; tryptophan synthase beta chain: trpB.
- L-Methionine <=> S-Adenosyl-L-methionine. Orthophosphate + Diphosphate + S-Adenosyl-L-methionine <=> ATP + L-Methionine + H2O (R00177, EC 2.5.1.6). Catalysed by S-adenosylmethionine synthetase: DK389_10045.
- Acetyl-CoA + Oxaloacetate <=> Citrate. Citrate + CoA <=> Acetyl-CoA + H2O + Oxaloacetate (R00351, EC 2.3.3.1). Catalysed by citrate synthase: gltA (DK389_16725).
- Citrate <=> cis-Aconitate. Citrate <=> cis-Aconitate + H2O (R01325, EC 4.2.1.3). Catalysed by aconitate hydratase: acnA (DK389_30715).
- cis-Aconitate <=> Isocitrate. Isocitrate <=> cis-Aconitate + H2O (R01900, EC 4.2.1.3). Catalysed by aconitate hydratase: acnA.
- L-Tryptophan <=> 7-Chloro-L-tryptophan. L-Tryptophan + FADH2 + Cl- + Oxygen + H+ <=> 7-Chloro-L-tryptophan + FAD + 2 H2O (R09570, EC 1.14.19.9). Catalysed by tryptophan 7-halogenase: DK389_09215.
- gamma-Carotene <=> 1'-Hydroxy-gamma-carotene. gamma-Carotene + H2O <=> 1'-Hydroxy-gamma-carotene (R07516, EC 4.2.1.131). Catalysed by carotenoid 1,2-hydratase: DK389_31460.
- 1'-Hydroxy-1',2'-dihydro-beta,psi-caroten-4'-one <=> Thiothece-474. 1'-Hydroxy-1',2'-dihydro-beta,psi-caroten-4'-one + S-Adenosyl-L-methionine <=> Thiothece-474 + S-Adenosyl-L-homocysteine (R12753, EC 2.1.1.210). Catalysed by demethylspheroidene O-methyltransferase: DK389_31445.
- Prephenate <=> Phenylpyruvate. Prephenate <=> Phenylpyruvate + H2O + CO2 (R01373, EC 4.2.1.51). Catalysed by prephenate dehydratase: DK389_00760.
- Phenylpyruvate <=> L-Phenylalanine. L-Phenylalanine + 2-Oxoglutarate <=> Phenylpyruvate + L-Glutamate (R00694, EC 2.6.1.1, 2.6.1.9). Catalysed by aspartate aminotransferase: DK389_07170, DK389_15185; histidinol-phosphate aminotransferase: DK389_10905.
- L-Arogenate <=> L-Tyrosine. L-Arogenate + NAD+ <=> L-Tyrosine + CO2 + NADH + H+ (R00732, EC 1.3.1.43). Catalysed by cyclohexadieny/prephenate dehydrogenase: DK389_10900.
- L-Arogenate <=> L-Phenylalanine. L-Arogenate <=> L-Phenylalanine + H2O + CO2 (R00691, EC 4.2.1.51). Catalysed by prephenate dehydratase: DK389_00760.
- L-Histidine => Hercynine. L-Histidine + 3 S-Adenosyl-L-methionine + H+ <=> Hercynine + 3 S-Adenosyl-L-homocysteine (R01169, EC 2.1.1.44). Catalysed by L-histidine Nalpha-methyltransferase: egtD (DK389_10220), egtD (DK389_24600).
- trans,trans-Farnesyl diphosphate <=> di-trans,poly-cis-Undecaprenyl diphosphate. trans,trans-Farnesyl diphosphate + 8 Isopentenyl diphosphate <=> di-trans,poly-cis-Undecaprenyl diphosphate + 8 Diphosphate (R06447, EC 2.5.1.31). Catalysed by undecaprenyl diphosphate synthase: DK389_16660.
- trans,trans-Farnesyl diphosphate <=> all-trans-Octaprenyl diphosphate. trans,trans-Farnesyl diphosphate + 5 Isopentenyl diphosphate <=> all-trans-Octaprenyl diphosphate + 5 Diphosphate (R09248, EC 2.5.1.90). Catalysed by octaprenyl-diphosphate synthase: DK389_17750.
- Acyl-carrier protein + Malonyl-CoA <=> Malonyl-[acyl-carrier protein]. Malonyl-CoA + Acyl-carrier protein <=> CoA + Malonyl-[acyl-carrier protein] (R01626, EC 2.3.1.39). Catalysed by [acyl-carrier-protein] S-malonyltransferase: DK389_12860, fabD (DK389_15540).
- Acetyl-CoA <=> Malonyl-CoA. ATP + Acetyl-CoA + HCO3- <=> ADP + Orthophosphate + Malonyl-CoA (R00742, EC 6.4.1.2). Catalysed by acetyl-CoA carboxylase, biotin carboxylase subunit: accC (DK389_04900); acetyl-CoA carboxylase carboxyl transferase subunit alpha: DK389_12895; acetyl-CoA carboxylase biotin carboxyl carrier protein: accB (DK389_04895).
- Acetate <=> Acetyl-CoA. ATP + Acetate + CoA <=> AMP + Diphosphate + Acetyl-CoA (R00235, EC 6.2.1.1). Catalysed by acetyl-CoA synthetase: DK389_12145, acs (DK389_20015), DK389_27755.
- Acetaldehyde <=> Acetate. Acetaldehyde + NADP+ + H2O <=> Acetate + NADPH + H+ (R00711, EC 1.2.1.-). Catalysed by aldehyde dehydrogenase: DK389_02425, DK389_04395.
- Malonyl-CoA <=> Dodecanoyl-[acyl-carrier protein]. Malonyl-CoA + Acetyl-CoA <=> Dodecanoyl-[acyl-carrier protein] (R11671). Catalysed by 3-oxoacyl-[acyl-carrier protein] reductase: DK389_11960, fabG (DK389_15545), DK389_23585, DK389_26780, DK389_26945; enoyl-[acyl-carrier protein] reductase I: DK389_05115, DK389_07385, DK389_20195; [acyl-carrier-protein] S-malonyltransferase: DK389_12860, fabD.
- L-Aspartate <=> Oxaloacetate. L-Aspartate + 2-Oxoglutarate <=> Oxaloacetate + L-Glutamate (R00355, EC 2.6.1.1). Catalysed by aspartate aminotransferase: DK389_07170, DK389_15185.
- Oxaloacetate <=> Phosphoenolpyruvate. ATP + Oxaloacetate <=> ADP + Phosphoenolpyruvate + CO2 (R00341, EC 4.1.1.49). Catalysed by phosphoenolpyruvate carboxykinase (ATP): DK389_18220.
- Pyruvate <=> Phosphoenolpyruvate. ATP + Pyruvate <=> ADP + Phosphoenolpyruvate (R00200, EC 2.7.1.40). Catalysed by pyruvate kinase: pyk (DK389_04805), pyk (DK389_31365).
- Pyruvate <=> Acetyl-CoA. Pyruvate + CoA + NAD+ <=> Acetyl-CoA + CO2 + NADH + H+ (R00209, EC 1.2.1.104). Catalysed by pyruvate dehydrogenase E1 component subunit alpha: pdhA (DK389_26190); pyruvate dehydrogenase E1 component subunit beta: DK389_26195; dihydrolipoyl dehydrogenase: DK389_01125, DK389_12430, lpdA; pyruvate dehydrogenase E2 component (dihydrolipoyllysine-residue acetyltransferase): DK389_26205.
- L-Tyrosine <=> 3-(4-Hydroxyphenyl)pyruvate. L-Tyrosine + 2-Oxoglutarate <=> 3-(4-Hydroxyphenyl)pyruvate + L-Glutamate (R00734, EC 2.6.1.1, 2.6.1.9). Catalysed by aspartate aminotransferase: DK389_07170, DK389_15185; histidinol-phosphate aminotransferase: DK389_10905.
- Geranylgeranyl diphosphate <=> Phytyl diphosphate. Geranylgeranyl diphosphate + 3 H+ + 3 NADPH <=> Phytyl diphosphate + 3 NADP+ (R02063, EC 1.3.1.83). Catalysed by geranylgeranyl diphosphate/geranylgeranyl-bacteriochlorophyllide a reductase: DK389_01100.
- all-trans-Neurosporene <=> Chloroxanthin. all-trans-Neurosporene + H2O <=> Chloroxanthin (R07532, EC 4.2.1.131). Catalysed by carotenoid 1,2-hydratase: DK389_31460.
- Chloroxanthin <=> 3,4-Dihydrospheroidene. Chloroxanthin + S-Adenosyl-L-methionine <=> 3,4-Dihydrospheroidene + S-Adenosyl-L-homocysteine (R07533, EC 2.1.1.210). Catalysed by demethylspheroidene O-methyltransferase: DK389_31445.
- Chloroxanthin <=> Demethylspheroidene (R07534, EC 1.3.99.27). Catalysed by 1-hydroxycarotenoid 3,4-desaturase: DK389_31455.
- Demethylspheroidene <=> Spheroidene. Demethylspheroidene + S-Adenosyl-L-methionine <=> Spheroidene + S-Adenosyl-L-homocysteine (R07535, EC 2.1.1.210). Catalysed by demethylspheroidene O-methyltransferase: DK389_31445.
- Spheroidene <=> Hydroxyspheroidene. Spheroidene + H2O <=> Hydroxyspheroidene (R07536, EC 4.2.1.131). Catalysed by carotenoid 1,2-hydratase: DK389_31460.
- Spheroidenone <=> Hydroxyspheroidenone. Spheroidenone + H2O <=> Hydroxyspheroidenone (R07539, EC 4.2.1.131). Catalysed by carotenoid 1,2-hydratase: DK389_31460.
- Dimethylallyl diphosphate <=> tRNA containing 6-isopentenyladenosine. Dimethylallyl diphosphate + tRNA adenine <=> Diphosphate + tRNA containing 6-isopentenyladenosine (R01122, EC 2.5.1.75). Catalysed by tRNA dimethylallyltransferase: DK389_17105.
- Dimethylallyl diphosphate <=> 1-Hydroxy-2-methyl-2-butenyl 4-diphosphate. Dimethylallyl diphosphate + 2 Oxidized ferredoxin + H2O <=> 1-Hydroxy-2-methyl-2-butenyl 4-diphosphate + 2 Reduced ferredoxin + 2 H+ (R08210, EC 1.17.7.4). Catalysed by 4-hydroxy-3-methylbut-2-en-1-yl diphosphate reductase: DK389_07130.
- Menaquinone <=> Menaquinol. Menaquinone + H+ + NADH <=> Menaquinol + NAD+ (R02964, EC 1.6.5.2). Catalysed by NAD(P)H dehydrogenase (quinone): DK389_02940; NAD(P)H dehydrogenase (quinone): DK389_01435, DK389_26925.
- Phylloquinol <=> Phylloquinone. Phylloquinone + NADH + H+ <=> Phylloquinol + NAD+ (R03816, EC 1.6.5.2). Catalysed by NAD(P)H dehydrogenase (quinone): DK389_02940; NAD(P)H dehydrogenase (quinone): DK389_01435, DK389_26925.
- 2-Oxoglutarate <=> Succinyl-CoA. 2-Oxoglutarate + CoA + NAD+ <=> Succinyl-CoA + CO2 + NADH + H+ (R08549, EC 1.2.1.105). Catalysed by 2-oxoglutarate dehydrogenase E1 component: sucA (DK389_12415); dihydrolipoyl dehydrogenase: DK389_01125, DK389_12430, lpdA; 2-oxoglutarate dehydrogenase E2 component (dihydrolipoamide succinyltransferase): DK389_12425.
- L-Glutamate <=> 2-Oxoglutarate. 2 L-Glutamate + NADP+ <=> L-Glutamine + 2-Oxoglutarate + NADPH + H+ (R00114, EC 1.4.1.13). Catalysed by glutamate synthase (NADPH) large chain: DK389_00215; glutamate synthase (NADPH) small chain: gltD (DK389_00210).
- L-Glutamate <=> N-Acetyl-L-glutamate. Acetyl-CoA + L-Glutamate <=> CoA + N-Acetyl-L-glutamate (R00259, EC 2.3.1.1). Catalysed by glutamate N-acetyltransferase / amino-acid N-acetyltransferase: DK389_12115.
- N-Acetyl-L-glutamate <=> N-Acetyl-L-glutamate 5-phosphate. ATP + N-Acetyl-L-glutamate <=> ADP + N-Acetyl-L-glutamate 5-phosphate (R02649, EC 2.7.2.8). Catalysed by acetylglutamate kinase: argB (DK389_18420).
- Uroporphyrinogen I <=> Coproporphyrinogen I. Uroporphyrinogen I <=> Coproporphyrinogen I + 4 CO2 (R04972, EC 4.1.1.37). Catalysed by uroporphyrinogen decarboxylase: DK389_11195.
- Protoporphyrin <=> Magnesium protoporphyrin. ATP + Protoporphyrin + Magnesium cation + H2O <=> ADP + Orthophosphate + Magnesium protoporphyrin + 2 H+ (R03877, EC 6.6.1.1). Catalysed by magnesium chelatase subunit I: bchI (DK389_01005).
- Magnesium protoporphyrin <=> Magnesium protoporphyrin monomethyl ester. S-Adenosyl-L-methionine + Magnesium protoporphyrin <=> S-Adenosyl-L-homocysteine + Magnesium protoporphyrin monomethyl ester (R04237, EC 2.1.1.11). Catalysed by magnesium-protoporphyrin O-methyltransferase: DK389_01050.
- Magnesium protoporphyrin monomethyl ester <=> 13(1)-Hydroxy-magnesium-protoporphyrin IX 13-monomethyl ester. Magnesium protoporphyrin monomethyl ester + NADPH + H+ + Oxygen <=> 13(1)-Hydroxy-magnesium-protoporphyrin IX 13-monomethyl ester + NADP+ + H2O (R06265, EC 1.14.13.81). Catalysed by magnesium-protoporphyrin IX monomethyl ester (oxidative) cyclase: acsF (DK389_01020).
- 13(1)-Hydroxy-magnesium-protoporphyrin IX 13-monomethyl ester <=> 13(1)-Oxo-magnesium-protoporphyrin IX 13-monomethyl ester. 13(1)-Hydroxy-magnesium-protoporphyrin IX 13-monomethyl ester + NADPH + H+ + Oxygen <=> 13(1)-Oxo-magnesium-protoporphyrin IX 13-monomethyl ester + NADP+ + 2 H2O (R06266, EC 1.14.13.81). Catalysed by magnesium-protoporphyrin IX monomethyl ester (oxidative) cyclase: acsF.
- 13(1)-Oxo-magnesium-protoporphyrin IX 13-monomethyl ester <=> Divinylprotochlorophyllide. 13(1)-Oxo-magnesium-protoporphyrin IX 13-monomethyl ester + NADPH + H+ + Oxygen <=> Divinylprotochlorophyllide + NADP+ + 2 H2O (R06267, EC 1.14.13.81). Catalysed by magnesium-protoporphyrin IX monomethyl ester (oxidative) cyclase: acsF.
- Heme O <=> Heme A. Heme O + H2O + 2 Acceptor <=> Heme A + 2 Reduced acceptor (R07412, EC 1.17.99.9). Catalysed by heme a synthase: DK389_20815.
- Heme <=> Biliverdin-IX-delta. Heme + 3 Reduced acceptor + 3 Oxygen <=> Biliverdin-IX-delta + CO + Fe2+ + 3 Acceptor + 3 H2O (R11816, EC 1.14.99.58). Catalysed by heme oxygenase (biliverdin-IX-beta and delta-forming): DK389_02650.
- 3-Phospho-D-glycerate <=> 3-Phospho-D-glyceroyl phosphate. ATP + 3-Phospho-D-glycerate <=> ADP + 3-Phospho-D-glyceroyl phosphate (R01512, EC 2.7.2.3). Catalysed by phosphoglycerate kinase: pgk (DK389_03680).
- 3-Phospho-D-glycerate <=> 3-Phosphonooxypyruvate. 3-Phospho-D-glycerate + NAD+ <=> 3-Phosphonooxypyruvate + NADH + H+ (R01513, EC 1.1.1.95). Catalysed by D-3-phosphoglycerate dehydrogenase / 2-oxoglutarate reductase: DK389_00710.
- L-Serine <=> Pyruvate. L-Serine <=> Pyruvate + Ammonia (R00220, EC 4.3.1.19). Catalysed by threonine dehydratase: ilvA (DK389_18710).
- L-Serine <=> O-Phospho-L-serine. O-Phospho-L-serine + H2O <=> L-Serine + Orthophosphate (R00582, EC 3.1.3.3). Catalysed by phosphoserine phosphatase: serB (DK389_17100).
- O-Phospho-L-serine <=> 3-Phosphonooxypyruvate. O-Phospho-L-serine + 2-Oxoglutarate <=> 3-Phosphonooxypyruvate + L-Glutamate (R04173, EC 2.6.1.52). Catalysed by phosphoserine aminotransferase: DK389_00705.
- L-Homocysteine <=> L-Methionine. 5-Methyltetrahydrofolate + L-Homocysteine <=> Tetrahydrofolate + L-Methionine (R00946, EC 2.1.1.13). Catalysed by 5-methyltetrahydrofolate--homocysteine methyltransferase: DK389_14630.
- 2-(2'-Methylthio)ethylmalic acid <=> 3-(2'-Methylthio)ethylmalic acid (R08620, EC 4.2.1.170). Catalysed by 3-isopropylmalate/(R)-2-methylmalate dehydratase large subunit: leuC.
- 2-Oxo-5-methylthiopentanoic acid <=> Homomethionine. 2-Oxo-5-methylthiopentanoic acid + L-Amino acid <=> Homomethionine + 2-Oxo acid (R08622, EC 2.6.1.-). Catalysed by branched-chain amino acid aminotransferase: DK389_07295, DK389_11900, DK389_27270.
- D-Glycerate <=> 2-Phospho-D-glycerate. D-Glycerate + ATP <=> 2-Phospho-D-glycerate + ADP (R08572, EC 2.7.1.165). Catalysed by glycerate 2-kinase: DK389_31340.
- 2-Phospho-D-glycerate <=> Phosphoenolpyruvate. 2-Phospho-D-glycerate <=> Phosphoenolpyruvate + H2O (R00658, EC 4.2.1.11). Catalysed by enolase 1/2/3: DK389_26180.
- 2-Phospho-D-glycerate <=> 3-Phospho-D-glycerate (R01518, EC 5.4.2.11). Catalysed by 2,3-bisphosphoglycerate-dependent phosphoglycerate mutase: DK389_05400, DK389_11845, DK389_27725; 2,3-bisphosphoglycerate-dependent phosphoglycerate mutase: DK389_09465.
- Ammonia <=> L-Glutamine. L-Glutamine + H2O <=> L-Glutamate + Ammonia (R00256, EC 3.5.1.2, 6.3.5.5). Catalysed by glutaminase: DK389_18775; carbamoyl-phosphate synthase large subunit: DK389_17495; carbamoyl-phosphate synthase small subunit: DK389_17505; phosphoribosylformylglycinamidine synthase subunit PurQ / glutaminase: DK389_03595.
- L-Proline <=> (S)-1-Pyrroline-5-carboxylate. L-Proline + NAD+ <=> (S)-1-Pyrroline-5-carboxylate + NADH + H+ (R01248, EC 1.5.1.2). Catalysed by pyrroline-5-carboxylate reductase: DK389_08660.
- L-Proline <=> (S)-1-Pyrroline-5-carboxylate. L-Proline + NADP+ <=> (S)-1-Pyrroline-5-carboxylate + NADPH + H+ (R01251, EC 1.5.1.2). Catalysed by pyrroline-5-carboxylate reductase: DK389_08660.
- ATP + Glycerol <=> ADP + sn-Glycerol 3-phosphate (R00847, EC 2.7.1.30). Catalysed by glycerol kinase: glpK (DK389_05225).
- Phosphatidate <=> CDP-diacylglycerol. CDP-diacylglycerol + H2O <=> CMP + Phosphatidate (R01797, EC 3.6.1.26). Catalysed by CDP-diacylglycerol pyrophosphatase: DK389_03155, DK389_08370.
- CDP-diacylglycerol <=> Phosphatidylserine. CDP-diacylglycerol + L-Serine <=> CMP + Phosphatidylserine (R01800, EC 2.7.8.8). Catalysed by CDP-diacylglycerol---serine O-phosphatidyltransferase: DK389_03485.
- Phosphatidylserine <=> Phosphatidylethanolamine. Phosphatidylserine <=> Phosphatidylethanolamine + CO2 (R02055, EC 4.1.1.65). Catalysed by phosphatidylserine decarboxylase: DK389_03490.
- Phosphatidate <=> 1-Acyl-sn-glycerol 3-phosphate. Phosphatidate + CoA <=> 1-Acyl-sn-glycerol 3-phosphate + Acyl-CoA (R02241, EC 2.3.1.51). Catalysed by 1-acyl-sn-glycerol-3-phosphate acyltransferase: DK389_11645.
- 1,2-Diacyl-sn-glycerol <=> Phosphatidate. ATP + 1,2-Diacyl-sn-glycerol <=> ADP + Phosphatidate (R02240, EC 2.7.1.107). Catalysed by diacylglycerol kinase (ATP): DK389_18715.
- Phosphatidylethanolamine <=> Phosphatidyl-N-methylethanolamine. S-Adenosyl-L-methionine + Phosphatidylethanolamine <=> S-Adenosyl-L-homocysteine + Phosphatidyl-N-methylethanolamine (R02056, EC 2.1.1.17). Catalysed by phosphatidylethanolamine/phosphatidyl-N-methylethanolamine N-methyltransferase: DK389_07090, DK389_18970.
- Phosphatidyl-N-methylethanolamine <=> Phosphatidyl-N-dimethylethanolamine. S-Adenosyl-L-methionine + Phosphatidyl-N-methylethanolamine <=> S-Adenosyl-L-homocysteine + Phosphatidyl-N-dimethylethanolamine (R03424, EC 2.1.1.71). Catalysed by phosphatidylethanolamine/phosphatidyl-N-methylethanolamine N-methyltransferase: DK389_07090, DK389_18970.
- Phosphatidyl-N-dimethylethanolamine <=> Phosphatidylcholine. S-Adenosyl-L-methionine + Phosphatidyl-N-dimethylethanolamine <=> S-Adenosyl-L-homocysteine + Phosphatidylcholine (R01320, EC 2.1.1.71). Catalysed by phosphatidylethanolamine/phosphatidyl-N-methylethanolamine N-methyltransferase: DK389_07090, DK389_18970.
- ADP <=> ATP. ATP + NDP <=> ADP + Nucleoside triphosphate (R00331, EC 2.7.4.6). Catalysed by nucleoside-diphosphate kinase: DK389_20435.
- L-Ornithine <=> L-Glutamate 5-semialdehyde. L-Ornithine + 2-Oxoglutarate <=> L-Glutamate 5-semialdehyde + L-Glutamate (R00667, EC 2.6.1.13). Catalysed by ornithine--oxo-acid transaminase: DK389_25585.
- L-Glutamate 5-semialdehyde <=> L-Glutamyl 5-phosphate. L-Glutamate 5-semialdehyde + Orthophosphate + NADP+ <=> L-Glutamyl 5-phosphate + NADPH + H+ (R03313, EC 1.2.1.41). Catalysed by glutamate-5-semialdehyde dehydrogenase: DK389_18335.
- N-Acetyl-L-glutamate 5-semialdehyde <=> N-Acetyl-L-glutamate 5-phosphate. N-Acetyl-L-glutamate 5-semialdehyde + Orthophosphate + NADP+ <=> N-Acetyl-L-glutamate 5-phosphate + NADPH + H+ (R03443, EC 1.2.1.38). Catalysed by N-acetyl-gamma-glutamyl-phosphate reductase: argC (DK389_19510).
- L-Ornithine <=> Putrescine. L-Ornithine <=> Putrescine + CO2 (R00670, EC 4.1.1.17). Catalysed by ornithine decarboxylase: DK389_14050, DK389_16990.
